Organism: Homo sapiens
Category: Metabolic

Summary:
A triglyceride (TG, triacylglycerol, TAG, or triacylglyceride) is an ester derived from glycerol and three fatty acids. Triglycerides are the main constituents of body fat in humans and other animals, as well as vegetable fat. They are also present in the blood to enable the bidirectional transference of adipose fat and blood glucose from the liver, and are a major component of human skin oils. (Wikipedia) De novo biosynthesis of triglycerides is also known as the phosphatidic acid pathway, and it is mainly associated with the liver and adipose tissue. All membrane-localized enzymes are coloured dark green in the image. First, dihydroxyacetone phosphate (or glycerone phosphate) from glycolysis is used by the cytosolic enzyme glycerol-3-phosphate dehydrogenase [NAD(+)] to synthesize sn-glycerol 3-phosphate. Second, the mitochondrial outer membrane enzyme glycerol-3-phosphate acyltransferase esterifies an acyl-group to the sn-1 position of sn-glycerol 3-phosphate to form 1-acyl-sn-glycerol 3-phosphate (lysophosphatidic acid or LPA). The next three steps are localized to the endoplasmic reticulum membrane. The enzyme 1-acyl-sn-glycerol-3-phosphate acyltransferase converts LPA into phosphatidic acid (1,2-diacyl-sn-glycerol 3-phosphate) by esterifying an acyl-group to the sn-2 position of the glycerol backbone. Next, magnesium-dependent phosphatidate phosphatase catalyzes the conversion of phosphatidic acid into diacylglycerol. Last, the enzyme diacylglycerol O-acyltransferase synthesizes triacylglycerol from diacylglycerol and a fatty acyl-CoA.

Steps:
1. NADH + Dihydroxyacetone phosphate + Hydrogen Ion => NAD + Glycerol 3-phosphate; enzyme: Glycerol-3-phosphate dehydrogenase [NAD(+)], cytoplasmic (GPD1)
2. Linoleoyl-CoA + Glycerol 3-phosphate => Coenzyme A + LPA(18:2(9Z,12Z)/0:0); enzyme: Glycerol-3-phosphate acyltransferase 1, mitochondrial (GPAM)
3. LPA(18:2(9Z,12Z)/0:0) + Tetradecanoyl-CoA => Coenzyme A + PA(18:2(9Z,12Z)/14:0); enzyme: 1-acyl-sn-glycerol-3-phosphate acyltransferase alpha (AGPAT1)
4. Water + PA(18:2(9Z,12Z)/14:0) => DG(18:2(9Z,12Z)/14:0/0:0) + Phosphate; enzyme: Phosphatidate phosphatase LPIN1 (LPIN1)
5. DG(18:2(9Z,12Z)/14:0/0:0) + Adrenoyl-CoA => Coenzyme A + TG(18:2(9Z,12Z)/14:0/22:4(7Z,10Z,13Z,16Z)); enzyme: Diacylglycerol O-acyltransferase 1 (DGAT1)

Linked pathways:
Glycolysis via Dihydroxyacetone phosphate

Proteins:
Glycerol-3-phosphate acyltransferase 1, mitochondrial (GPAM, Q9HCL2); Glycerol-3-phosphate dehydrogenase [NAD(+)], cytoplasmic (GPD1, P21695); 1-acyl-sn-glycerol-3-phosphate acyltransferase alpha (AGPAT1, Q99943); Diacylglycerol O-acyltransferase 1 (DGAT1, O75907); Phosphatidate phosphatase LPIN1 (LPIN1, Q14693)

Metabolites:
Adrenoyl-CoA; Coenzyme A; DG(18:2(9Z,12Z)/14:0/0:0); Dihydroxyacetone phosphate; Glycerol 3-phosphate; Hydrogen Ion; LPA(18:2(9Z,12Z)/0:0); Linoleoyl-CoA; NAD; NADH; PA(18:2(9Z,12Z)/14:0); Phosphate; TG(18:2(9Z,12Z)/14:0/22:4(7Z,10Z,13Z,16Z)); Tetradecanoyl-CoA; Water

References:
PMID 18238778, PMID 21873652, PMID 16214399, PMID 8944226, PMID 24549054, PMID 7772607, PMID 14702039, PMID 17974005

Pathway: De Novo Triacylglycerol Biosynthesis TG(18:2(9Z,12Z)/14:0/22:4(7Z,10Z,13Z,16Z)) (SMP0024130, PW025005)